Exchange and demand reactions in Gardnerella vaginalis 1500E
Subsystem of 698957.3 (emmamglass/bacterialvaginosis_interactions), a genome-scale metabolic model of Gardnerella vaginalis 1500E. It holds 112 reactions.

Boundary reactions, extracellular, both ways: Celloheptaose; Dethiobiotin; Supraene; Ala-Ala; 5-Methyltetrahydrofolate; L-ala-L-gln; UDP-N-acetylglucosamine; Co3+; hexadecanoyl-acp; Sulfate; Acetyl-ACP; Tetradecenoyl-CoA; TPP; Selenate; Ca2+; tetracosanoate; L-met-L-ala; L-alanine-D-glutamate-meso-2,6-diaminoheptanedioate-D-alanine; Na+; L-ala-L-leu; Quinolinate; 3-Methyl-2-oxobutanoate; Farnesylfarnesylgeraniol; Selenocysteine; Catechol; Mn2+; Tetrathionate; fructoselysine; Farnesyldiphosphate; Citrate; fe3; Mg; dAMP; FADH2; Sphinganine 1-phosphate; L-Prolinylglycine; 3MOP; Cl-; K+; Malonyl-CoA; Oxaloacetate; 3-Oxalomalate; Selenite; L-ala-L-his; H2O; H+; methymenaquinol 7; Sulfite; L-Alanine; L-Arginine; L-Asparagine; L-Aspartate; L-Cysteine; L-Glutamine; L-Glutamate; Glycine; L-Histidine; L-Isoleucine; L-Leucine; L-Lysine; L-Methionine; L-Phenylalanine; L-Proline; L-Serine; L-Threonine; L-Tryptophan; L-Tyrosine; L-Valine; D-Glucose; Co2+; Fe2+; 4MOP; Cellotetraose; Putrescine; Succinate; PACT; Niacin; LL-2,6-Diaminopimelate; Citrulline; Prephenate; 4-Hydroxybutanoate; 2-Hydroxybutyrate; 5-10-Methylenetetrahydrofolate; Galactose; Dephospho-CoA; Sarcosine; Dihydropteroate; N-Acetyl-D-glucosamine1-phosphate; Phenylpropanoate; N-Acetylputrescine; NH3; Phosphopantetheine; Pantoate; FAD; 2-Dehydropantoate; octanoate; L-Malate; O2; 6-hydroxymethyl dihydropterin; N2.

Boundary reactions, cytosol, leaves the system: Biomass.

Boundary reactions, extracellular, leaves the system: 2-Oxoglutarate; Phosphate; Fumarate; (E)-Cinnamate; 1,3-Bisphospho-D-glycerate; Uracil; Cysteamine; Formate; UMP; UTP; Dihydroneopterin.